glycolysis II (from fructose 6-phosphate) in an organism or community that the file does not name
Subsystem of C_difficile_630 (cumbof/muODE), a genome-scale metabolic model of an organism or community that the file does not name. It holds 40 reactions and 13 genes.

1. 2-phospho-D-glycerate hydro-lyase (phosphoenolpyruvate-forming), EC 4.2.1.11
   2-Phospho-D-glycerate ⇌ H2O + Phosphoenolpyruvate  (cytosol)
   Genes: NC_009089_1_3288

2. ATP:pyruvate 2-O-phosphotransferase, EC 2.7.1.40
   H+ + ADP + Phosphoenolpyruvate → Pyruvate + ATP  (cytosol)
   Genes: NC_009089_1_3520

3. ATP:pyruvate,water phosphotransferase, EC 2.7.9.2
   H2O + Pyruvate + ATP → Phosphate + 3 H+ + AMP + Phosphoenolpyruvate  (cytosol)

4. GTP:pyruvate 2-O-phosphotransferase, EC 2.7.1.40
   H+ + Phosphoenolpyruvate + GDP → Pyruvate + GTP  (cytosol)
   Genes: NC_009089_1_3520

5. CTP:pyruvate 2-O-phosphotransferase, EC 2.7.1.40
   H+ + Phosphoenolpyruvate + CDP → Pyruvate + CTP  (cytosol)
   Genes: NC_009089_1_3520

6. CTP:D-fructose-6-phosphate 1-phosphotransferase, EC 2.7.1.11
   CTP + D-fructose-6-phosphate → H+ + CDP + D-fructose-1,6-bisphosphate  (cytosol)
   Genes: NC_009089_1_3521

7. D-Fructose-1,6-bisphosphate 1-phosphohydrolase, EC 3.1.3.11
   H2O + D-fructose-1,6-bisphosphate → Phosphate + D-fructose-6-phosphate  (cytosol)
   Genes: NC_009089_1_1223

8. ATP:D-fructose-6-phosphate 1-phosphotransferase, EC 2.7.1.11
   ATP + D-fructose-6-phosphate → H+ + ADP + D-fructose-1,6-bisphosphate  (cytosol)
   Genes: NC_009089_1_3521

9. D-fructose-1,6-bisphosphate D-glyceraldehyde-3-phosphate-lyase (glycerone-phosphate-forming), EC 4.1.2.13
   D-fructose-1,6-bisphosphate ⇌ Glycerone-phosphate + Glyceraldehyde3-phosphate  (cytosol)
   Genes: NC_009089_1_3185 or NC_009089_1_3247 or NC_009089_1_3576 or NC_009089_1_416

10. D-glyceraldehyde-3-phosphate aldose-ketose-isomerase, EC 5.3.1.1
   Glyceraldehyde3-phosphate ⇌ Glycerone-phosphate  (cytosol)
   Genes: NC_009089_1_3290

11. Sedoheptulose 1,7-bisphosphate D-glyceraldehyde-3-phosphate-lyase, EC 4.1.2.13
   Sedoheptulose 1,7-bisphosphate ⇌ Glycerone-phosphate + D-Erythrose4-phosphate  (cytosol)
   Genes: NC_009089_1_3185 or NC_009089_1_3247 or NC_009089_1_3576 or NC_009089_1_416

12. D-Fructose 1-phosphate D-glyceraldehyde-3-phosphate-lyase, EC 4.1.2.13
   D-fructose-1-phosphate ⇌ Glycerone-phosphate + D-Glyceraldehyde  (cytosol)
   Genes: NC_009089_1_3185 or NC_009089_1_3247 or NC_009089_1_3576 or NC_009089_1_416

13. beta-D-fructose-1,6-bisphosphate D-glyceraldehyde-3-phosphate-lyase (glycerone-phosphate-forming), EC 4.1.2.13
   1,6-di-O-phosphonato-beta-D-fructofuranose ⇌ Glycerone-phosphate + Glyceraldehyde3-phosphate  (cytosol)
   Genes: NC_009089_1_3185 or NC_009089_1_3247 or NC_009089_1_3576 or NC_009089_1_416

14. D-Glyceraldehyde-3-phosphate:NAD+ oxidoreductase(phosphorylating), EC 1.2.1.12
   Phosphate + NAD + Glyceraldehyde3-phosphate ⇌ H+ + NADH + 1,3-Bisphospho-D-glycerate  (cytosol)
   Genes: NC_009089_1_1830 or NC_009089_1_3292

15. ATP:3-phospho-D-glycerate 1-phosphotransferase, EC 2.7.2.3
   ATP + 3-Phosphoglycerate ⇌ ADP + 1,3-Bisphospho-D-glycerate  (cytosol)
   Genes: NC_009089_1_3291

16. 3-phospho-D-glycerate 1,2-phosphomutase, EC 5.4.2.11
   H+ + 1,3-Bisphospho-D-glycerate → DPG  (cytosol)

17. 2,3-bisphospho-D-glycerate 2-phosphohydrolase, EC 5.4.2.11
   H2O + DPG → Phosphate + 2 H+ + 3-Phosphoglycerate  (cytosol)

18. 2-Phospho-D-glycerate 2,3-phosphomutase, EC 5.4.2.12
   2-Phospho-D-glycerate ⇌ 3-Phosphoglycerate  (cytosol)
   Genes: NC_009089_1_3289

19. UTP:D-fructose-6-phosphate 1-phosphotransferase, EC 2.7.1.11
   UTP + D-fructose-6-phosphate → H+ + UDP + D-fructose-1,6-bisphosphate  (cytosol)
   Genes: NC_009089_1_3521

20. ITP:D-fructose-6-phosphate 1-phosphotransferase, EC 2.7.1.11
   ITP + D-fructose-6-phosphate → H+ + IDP + D-fructose-1,6-bisphosphate  (cytosol)
   Genes: NC_009089_1_3521

21. ITP:pyruvate 2-O-phosphotransferase, EC 2.7.1.40
   H+ + Phosphoenolpyruvate + IDP → Pyruvate + ITP  (cytosol)
   Genes: NC_009089_1_3520

22. ITP:Sedoheptulose 7-phosphate 1-phosphotransferase, EC 2.7.1.11
   ITP + Sedoheptulose7-phosphate → H+ + IDP + Sedoheptulose 1,7-bisphosphate  (cytosol)
   Genes: NC_009089_1_3521

23. ITP:D-Tagatose 6-phosphate 1-phosphotransferase, EC 2.7.1.11
   ITP + D-Tagatose 6-phosphate → H+ + IDP + D-Tagatose 1,6-biphosphate  (cytosol)
   Genes: NC_009089_1_3521

24. ITP:D-fructose-6-phosphate 1-phosphotransferase, EC 2.7.1.11
   ITP + 6-O-phosphonato-beta-D-fructofuranose → H+ + IDP + 1,6-di-O-phosphonato-beta-D-fructofuranose  (cytosol)
   Genes: NC_009089_1_3521

25. beta-D-Fructose 1,6-bisphosphate 1-phosphohydrolase, EC 3.1.3.11
   H2O + 1,6-di-O-phosphonato-beta-D-fructofuranose → Phosphate + 6-O-phosphonato-beta-D-fructofuranose  (cytosol)
   Genes: NC_009089_1_1223

26. CTP:D-fructose-6-phosphate 1-phosphotransferase, EC 2.7.1.11
   CTP + 6-O-phosphonato-beta-D-fructofuranose → H+ + CDP + 1,6-di-O-phosphonato-beta-D-fructofuranose  (cytosol)
   Genes: NC_009089_1_3521

27. Fructose-bisphosphatase, EC 3.1.3.11
   H2O + 1,6-di-O-phosphonato-beta-D-fructofuranose → Phosphate + D-fructose-6-phosphate  (cytosol)
   Genes: NC_009089_1_1223

28. UTP:D-fructose-6-phosphate 1-phosphotransferase, EC 2.7.1.11
   UTP + 6-O-phosphonato-beta-D-fructofuranose → H+ + UDP + 1,6-di-O-phosphonato-beta-D-fructofuranose  (cytosol)
   Genes: NC_009089_1_3521

29. ATP:D-fructose-6-phosphate 1-phosphotransferase, EC 2.7.1.11
   ATP + 6-O-phosphonato-beta-D-fructofuranose → H+ + ADP + 1,6-di-O-phosphonato-beta-D-fructofuranose  (cytosol)
   Genes: NC_009089_1_3521

30. CTP:Sedoheptulose 7-phosphate 1-phosphotransferase, EC 2.7.1.11
   CTP + Sedoheptulose7-phosphate → H+ + CDP + Sedoheptulose 1,7-bisphosphate  (cytosol)
   Genes: NC_009089_1_3521

31. CTP:D-Tagatose 6-phosphate 1-phosphotransferase, EC 2.7.1.11
   CTP + D-Tagatose 6-phosphate → H+ + CDP + D-Tagatose 1,6-biphosphate  (cytosol)
   Genes: NC_009089_1_3521

32. UTP:pyruvate 2-O-phosphotransferase, EC 2.7.1.40
   H+ + UDP + Phosphoenolpyruvate → Pyruvate + UTP  (cytosol)
   Genes: NC_009089_1_3520

33. UTP:Sedoheptulose 7-phosphate 1-phosphotransferase, EC 2.7.1.11
   UTP + Sedoheptulose7-phosphate → H+ + UDP + Sedoheptulose 1,7-bisphosphate  (cytosol)
   Genes: NC_009089_1_3521

34. UTP:D-Tagatose 6-phosphate 1-phosphotransferase, EC 2.7.1.11
   UTP + D-Tagatose 6-phosphate → H+ + UDP + D-Tagatose 1,6-biphosphate  (cytosol)
   Genes: NC_009089_1_3521

35. dATP:pyruvate 2-O-phosphotransferase, EC 2.7.1.40
   H+ + Phosphoenolpyruvate + dADP → Pyruvate + dATP  (cytosol)
   Genes: NC_009089_1_3520

36. dGTP:pyruvate 2-O-phosphotransferase, EC 2.7.1.40
   H+ + Phosphoenolpyruvate + dGDP → Pyruvate + dGTP  (cytosol)
   Genes: NC_009089_1_3520

37. NTP:pyruvate O2-phosphotransferase, EC 2.7.1.40
   H+ + Phosphoenolpyruvate + NDP → Pyruvate + NTP  (cytosol)
   Genes: NC_009089_1_3520

38. ATP:Sedoheptulose 7-phosphate 1-phosphotransferase, EC 2.7.1.11
   ATP + Sedoheptulose7-phosphate → H+ + ADP + Sedoheptulose 1,7-bisphosphate  (cytosol)
   Genes: NC_009089_1_3521

39. ATP:D-tagatose-6-phosphate 1-phosphotransferase, EC 2.7.1.11
   ATP + D-Tagatose 6-phosphate → H+ + ADP + D-Tagatose 1,6-biphosphate  (cytosol)
   Genes: NC_009089_1_3521

40. 3-Phospho-D-erythronate hydro-lyase, EC 4.2.1.11
   3-Phospho-D-erythronate ⇌ H2O + Phosphoenol-4-deoxy-3-tetrulosonate  (cytosol)
   Genes: NC_009089_1_3288